Pathway: Metabolic pathways - Candidatus Pelagibacter ubique (part 5 of 5)
KEGG pathway pub01100
Organism: Candidatus Pelagibacter ubique (Prokaryotes > Bacteria > Alphaproteobacteria > Pelagibacter)
The steps and any description are KEGG's general ones. This genome's genes are matched to them by orthology.
Only part of this genome's gene assignments is listed here.

Further reactions:
Hydroxyproline <=> L-1-Pyrroline-3-hydroxy-5-carboxylate. Hydroxyproline + NAD+ <=> L-1-Pyrroline-3-hydroxy-5-carboxylate + NADH + H+ (R03291, EC 1.5.1.2). Catalysed by pyrroline-5-carboxylate reductase: SAR11_1353.
Hydroxyproline <=> L-1-Pyrroline-3-hydroxy-5-carboxylate. Hydroxyproline + NADP+ <=> L-1-Pyrroline-3-hydroxy-5-carboxylate + NADPH + H+ (R03293, EC 1.5.1.2). Catalysed by pyrroline-5-carboxylate reductase: SAR11_1353.
alpha-D-Ribose 1-phosphate <=> D-Ribose 5-phosphate (R01057, EC 5.4.2.2). Catalysed by phosphomannomutase / phosphoglucomutase: manB.
UMP <=> UTP. UTP + H2O <=> UMP + Diphosphate (R00662, EC 3.6.1.-). Catalysed by nucleoside triphosphate pyrophosphatase: orfE.
Thiamin diphosphate <=> Thiamin triphosphate. Thiamin diphosphate + ADP <=> Thiamin triphosphate + AMP (R11319, EC 2.7.4.3). Catalysed by adenylate kinase: adk.
Inositol 1-phosphate <=> myo-Inositol. Inositol 1-phosphate + H2O <=> myo-Inositol + Orthophosphate (R01185, EC 3.1.3.25). Catalysed by myo-inositol-1(or 4)-monophosphatase: suhB.
Triacylated phosphatidyl-myo-inositol monomannoside <=> Triacylated phosphatidyl-myo-inositol dimannoside. GDP-D-mannose + Triacylated phosphatidyl-myo-inositol monomannoside <=> GDP + Triacylated phosphatidyl-myo-inositol dimannoside (R12041, EC 2.4.1.346). Catalysed by phosphatidyl-myo-inositol dimannoside synthase: amsK (SAR11_1200).
Phosphatidyl-myo-inositol monomannoside <=> Phosphatidyl-myo-inositol dimannoside. GDP-D-mannose + Phosphatidyl-myo-inositol monomannoside <=> GDP + Phosphatidyl-myo-inositol dimannoside (R12040, EC 2.4.1.346). Catalysed by phosphatidyl-myo-inositol dimannoside synthase: amsK.
Menaquinone <=> Menaquinol. Menaquinone + H+ + NADH <=> Menaquinol + NAD+ (R02964, EC 1.6.5.2). Catalysed by NAD(P)H dehydrogenase (quinone): SAR11_1255.
2-Polyprenyl-6-methoxyphenol <=> 2-Polyprenyl-6-methoxy-1,4-benzoquinone. 2-Polyprenyl-6-methoxyphenol + Oxygen <=> 2-Polyprenyl-6-methoxy-1,4-benzoquinone + H2O (R08773, EC 1.14.13.-). Catalysed by 2-octaprenyl-6-methoxyphenol hydroxylase: ubiH.
2-Polyprenyl-6-methoxy-1,4-benzoquinone <=> 2-Polyprenyl-3-methyl-6-methoxy-1,4-benzoquinone. 2-Polyprenyl-6-methoxy-1,4-benzoquinone + S-Adenosyl-L-methionine <=> 2-Polyprenyl-3-methyl-6-methoxy-1,4-benzoquinone + S-Adenosyl-L-homocysteine (R08774). Catalysed by demethylmenaquinone methyltransferase / 2-methoxy-6-polyprenyl-1,4-benzoquinol methylase: ubiE.
2-Polyprenyl-3-methyl-6-methoxy-1,4-benzoquinone <=> 2-Polyprenyl-3-methyl-5-hydroxy-6-methoxy-1,4-benzoquinone. 2-Polyprenyl-3-methyl-6-methoxy-1,4-benzoquinone + Reduced acceptor + Oxygen <=> 2-Polyprenyl-3-methyl-5-hydroxy-6-methoxy-1,4-benzoquinone + Acceptor + H2O (R08775, EC 1.14.13.-). Catalysed by 3-demethoxyubiquinol 3-hydroxylase: coq7.
meso-2,6-Diaminoheptanedioate <=> UDP-N-acetylmuramoyl-L-alanyl-gamma-D-glutamyl-meso-2,6-diaminopimelate. ATP + UDP-N-acetylmuramoyl-L-alanyl-D-glutamate + meso-2,6-Diaminoheptanedioate <=> ADP + Orthophosphate + UDP-N-acetylmuramoyl-L-alanyl-gamma-D-glutamyl-meso-2,6-diaminopimelate (R02788, EC 6.3.2.13). Catalysed by MurE/MurF fusion protein: murEF (SAR11_0028).
UDP-N-acetylmuramoyl-L-alanyl-gamma-D-glutamyl-meso-2,6-diaminopimelate <=> UDP-N-acetylmuramoyl-L-alanyl-D-glutamyl-6-carboxy-L-lysyl-D-alanyl-D-alanine. ATP + UDP-N-acetylmuramoyl-L-alanyl-gamma-D-glutamyl-meso-2,6-diaminopimelate + D-Alanyl-D-alanine <=> ADP + Orthophosphate + UDP-N-acetylmuramoyl-L-alanyl-D-glutamyl-6-carboxy-L-lysyl-D-alanyl-D-alanine (R04617, EC 6.3.2.10). Catalysed by MurE/MurF fusion protein: murEF.
UDP-N-acetylmuramoyl-L-alanyl-D-glutamyl-6-carboxy-L-lysyl-D-alanyl-D-alanine <=> Undecaprenyl-diphospho-N-acetylmuramoyl-L-alanyl-D-glutamyl-meso-2,6-diaminopimeloyl-D-alanyl-D-alanine. UDP-N-acetylmuramoyl-L-alanyl-D-glutamyl-6-carboxy-L-lysyl-D-alanyl-D-alanine + di-trans,poly-cis-Undecaprenyl phosphate <=> UMP + Undecaprenyl-diphospho-N-acetylmuramoyl-L-alanyl-D-glutamyl-meso-2,6-diaminopimeloyl-D-alanyl-D-alanine (R05630, EC 2.7.8.13). Catalysed by phospho-N-acetylmuramoyl-pentapeptide-transferase: mraY (SAR11_0027).
Undecaprenyl-diphospho-N-acetylmuramoyl-L-alanyl-D-glutamyl-meso-2,6-diaminopimeloyl-D-alanyl-D-alanine <=> Undecaprenyl-diphospho-N-acetylmuramoyl-(N-acetylglucosamine)-L-alanyl-D-glutamyl-meso-2,6-diaminopimeloyl-D-alanyl-D-alanine. Undecaprenyl-diphospho-N-acetylmuramoyl-L-alanyl-D-glutamyl-meso-2,6-diaminopimeloyl-D-alanyl-D-alanine + UDP-N-acetyl-alpha-D-glucosamine <=> Undecaprenyl-diphospho-N-acetylmuramoyl-(N-acetylglucosamine)-L-alanyl-D-glutamyl-meso-2,6-diaminopimeloyl-D-alanyl-D-alanine + UDP (R05032, EC 2.4.1.227). Catalysed by UDP-N-acetylglucosamine--N-acetylmuramyl-(pentapeptide) pyrophosphoryl-undecaprenol N-acetylglucosamine transferase: murG (SAR11_0024).
D-Glucuronolactone <=> D-Glucarate. D-Glucuronolactone + NAD+ + 2 H2O <=> D-Glucarate + NADH + H+ (R02957, EC 1.2.1.3). Catalysed by aldehyde dehydrogenase (NAD+): SAR11_0862, SAR11_1328.
Indole-3-acetaldehyde <=> Indole-3-acetate. Indole-3-acetaldehyde + NAD+ + H2O <=> Indole-3-acetate + NADH + H+ (R02678, EC 1.2.1.3). Catalysed by aldehyde dehydrogenase (NAD+): SAR11_0862, SAR11_1328.
NAD+ <=> NADP+. ATP + NAD+ <=> ADP + NADP+ (R00104, EC 2.7.1.23). Catalysed by NAD+ kinase: ppnK (SAR11_1132).
NAD+ <=> NADP+. NADPH + NAD+ + H+ <=> NADP+ + NADH + H+ (R13176, EC 7.1.1.1). Catalysed by proton-translocating NAD(P)+ transhydrogenase subunit alpha: pntA (SAR11_0574), pntAB (SAR11_0575); proton-translocating NAD(P)+ transhydrogenase subunit beta: pntB (SAR11_0576).
dGDP <=> dGMP. ATP + dGMP <=> ADP + dGDP (R02090, EC 2.7.4.8). Catalysed by guanylate kinase: gmk.
dCDP <=> dCMP. ATP + dCMP <=> ADP + dCDP (R01665, EC 2.7.4.25). Catalysed by CMP/dCMP kinase: cmk.
L-Alanine <=> Pyruvate. L-Alanine + NAD+ + H2O <=> Pyruvate + Ammonia + NADH + H+ (R00396, EC 1.4.1.1). Catalysed by alanine dehydrogenase: ald (SAR11_0809).
Formate <=> CO2. Formate + NAD+ <=> H+ + CO2 + NADH (R00519, EC 1.17.1.9). Catalysed by formate dehydrogenase major subunit: fdhF (SAR11_0679).
4-Guanidinobutanoate <=> 4-Aminobutanoate. L-Arginine + 4-Aminobutanoate <=> L-Ornithine + 4-Guanidinobutanoate (R01989, EC 2.1.4.1). Catalysed by glycine amidinotransferase: gatM.
Indole <=> L-Tryptophan. L-Serine + Indole <=> L-Tryptophan + H2O (R00674, EC 4.2.1.20). Catalysed by tryptophan synthase alpha chain: trpA; tryptophan synthase beta chain: trpB.
Pyridoxal phosphate <=> Pyridoxamine phosphate. Pyridoxamine phosphate + H2O + Oxygen <=> Pyridoxal phosphate + Ammonia + Hydrogen peroxide (R00277, EC 1.4.3.5). Catalysed by pyridoxamine 5'-phosphate oxidase: pdxH, SAR11_1197.
O-Phospho-L-serine <=> L-Cysteine. O-Phospho-L-serine + Hydrogen sulfide <=> L-Cysteine + Orthophosphate (R07274, EC 2.5.1.47). Catalysed by cysteine synthase: cysK.
dTTP <=> dTMP. dTTP + H2O <=> dTMP + Diphosphate (R11323, EC 3.6.1.-). Catalysed by nucleoside triphosphate pyrophosphatase: orfE.
3-Hydroxypimeloyl-CoA <=> 3-Oxopimeloyl-CoA. 3-Hydroxypimeloyl-CoA + NAD+ <=> 3-Oxopimeloyl-CoA + NADH + H+ (R05305, EC 1.1.1.35). Catalysed by 3-hydroxyacyl-CoA dehydrogenase: fadB.
Biotin <=> Biotinyl-5'-AMP. ATP + Biotin <=> Diphosphate + Biotinyl-5'-AMP (R01074, EC 6.3.4.15). Catalysed by BirA family transcriptional regulator, biotin operon repressor / biotin---[acetyl-CoA-carboxylase] ligase: birA (SAR11_0898).
Biotinyl-5'-AMP <=> Holo-[carboxylase]. Biotinyl-5'-AMP + Apo-[carboxylase] <=> AMP + Holo-[carboxylase] (R05145, EC 6.3.4.15). Catalysed by BirA family transcriptional regulator, biotin operon repressor / biotin---[acetyl-CoA-carboxylase] ligase: birA.
HCO3- <=> CO2. HCO3- + H+ <=> CO2 + H2O (R10092, EC 4.2.1.1). Catalysed by carbonic anhydrase: cynT (SAR11_0815); carbonic anhydrase: SAR11_1198.
4a-Hydroxytetrahydrobiopterin <=> Dihydrobiopterin. 4a-Hydroxytetrahydrobiopterin <=> Dihydrobiopterin + H2O (R04734, EC 4.2.1.96). Catalysed by 4a-hydroxytetrahydrobiopterin dehydratase: phhB (SAR11_0321).
(2R)-3-Sulfolactate <=> Pyruvate. (2R)-3-Sulfolactate <=> Pyruvate + HSO3- (R07633, EC 4.4.1.24). Catalysed by (2R)-sulfolactate sulfo-lyase subunit alpha: SAR11_0843; (2R)-sulfolactate sulfo-lyase subunit beta: garD (SAR11_0842).
S-(Hydroxymethyl)glutathione <=> S-Formylglutathione. S-(Hydroxymethyl)glutathione + NAD+ <=> S-Formylglutathione + NADH + H+ (R06983, EC 1.1.1.284). Catalysed by S-(hydroxymethyl)glutathione dehydrogenase / alcohol dehydrogenase: SAR11_0529.
Methylamine <=> N-Methyl-L-glutamate. Methylamine + L-Glutamate <=> Ammonia + N-Methyl-L-glutamate (R01586, EC 2.1.1.21). Catalysed by methylamine---glutamate N-methyltransferase subunit A: SAR11_1306, glxB (SAR11_1313); methylamine---glutamate N-methyltransferase subunit B: SAR11_1307, glxC (SAR11_1314); methylamine---glutamate N-methyltransferase subunit C: SAR11_0141, SAR11_1308, glxD (SAR11_1315).
N-Methyl-L-glutamate <=> Formaldehyde. N-Methyl-L-glutamate + Acceptor + H2O <=> L-Glutamate + Formaldehyde + Reduced acceptor (R00609, EC 1.5.99.5). Catalysed by methylglutamate dehydrogenase subunit A: soxB2 (SAR11_1284); methylglutamate dehydrogenase subunit B: soxD2 (SAR11_1283); methylglutamate dehydrogenase subunit C: soxA2 (SAR11_1282); methylglutamate dehydrogenase subunit D: soxG2 (SAR11_1281).
Trimethylamine N-oxide <=> Dimethylamine. Trimethylamine N-oxide <=> Dimethylamine + Formaldehyde (R02512, EC 4.1.2.32). Catalysed by trimethylamine-oxide aldolase: SAR11_1303.
Trimethylamine <=> Trimethylamine N-oxide. Trimethylamine + NADPH + H+ + Oxygen <=> Trimethylamine N-oxide + NADP+ + H2O (R05623, EC 1.14.13.148). Catalysed by trimethylamine monooxygenase: SAR11_1296.
Molybdoenzyme molybdenum cofactor <=> Guanylyl molybdenum cofactor. Molybdoenzyme molybdenum cofactor + GTP <=> Guanylyl molybdenum cofactor + Diphosphate (R11581, EC 2.7.7.77). Catalysed by molybdenum cofactor guanylyltransferase: mobA (SAR11_0684).
5-Oxoproline <=> L-Glutamate. ATP + 5-Oxoproline + 2 H2O <=> ADP + Orthophosphate + L-Glutamate (R00251, EC 3.5.2.9). Catalysed by 5-oxoprolinase (ATP-hydrolysing) subunit A: ybgL (SAR11_0662).
Propanoate <=> Propanoyl-CoA. ATP + Propanoate + CoA <=> AMP + Diphosphate + Propanoyl-CoA (R00925, EC 6.2.1.1, 6.2.1.17). Catalysed by acetyl-CoA synthetase: acsA; propionyl-CoA synthetase: prpE (SAR11_0624).
myo-Inositol 4-phosphate <=> myo-Inositol. myo-Inositol 4-phosphate + H2O <=> myo-Inositol + Orthophosphate (R01186, EC 3.1.3.25). Catalysed by myo-inositol-1(or 4)-monophosphatase: suhB.
4-Aminobutyraldehyde <=> 4-Aminobutanoate. 4-Aminobutyraldehyde + NADP+ + H2O <=> 4-Aminobutanoate + NADPH + H+ (R01986, EC 1.2.1.3). Catalysed by aldehyde dehydrogenase (NAD+): SAR11_0862, SAR11_1328.
4-Aminobutyraldehyde <=> 4-Aminobutanoate. 4-Aminobutyraldehyde + NAD+ + H2O <=> 4-Aminobutanoate + NADH + H+ (R02549, EC 1.2.1.3). Catalysed by aldehyde dehydrogenase (NAD+): SAR11_0862, SAR11_1328.
N1-(3-Aminopropyl)agmatine <=> Spermidine. N1-(3-Aminopropyl)agmatine + H2O <=> Spermidine + Urea (R10347, EC 3.5.3.24). Catalysed by N1-aminopropylagmatine ureohydrolase: speB1 (SAR11_0206).
3,4-Dihydroxymandelaldehyde <=> 3,4-Dihydroxyphenylethyleneglycol. 3,4-Dihydroxyphenylethyleneglycol + NAD+ <=> 3,4-Dihydroxymandelaldehyde + NADH + H+ (R04880, EC 1.1.1.1). Catalysed by S-(hydroxymethyl)glutathione dehydrogenase / alcohol dehydrogenase: SAR11_0529.
Creatine <=> Sarcosine. Creatine + H2O <=> Sarcosine + Urea (R01566, EC 3.5.3.3). Catalysed by creatinase: pepQ (SAR11_0687).
3'-Phosphoadenylyl sulfate <=> Adenylyl sulfate. 3'-Phosphoadenylyl sulfate + H2O <=> Adenylyl sulfate + Orthophosphate (R00508, EC 3.1.3.7). Catalysed by 3'(2'), 5'-bisphosphate nucleotidase: cysQ (SAR11_0826).
sn-Glycerol 3-phosphate <=> Glycerone phosphate. sn-Glycerol 3-phosphate + NAD+ <=> Glycerone phosphate + NADH + H+ (R00842, EC 1.1.1.94). Catalysed by glycerol-3-phosphate dehydrogenase (NAD(P)+): gpsA (SAR11_1295).
sn-Glycerol 3-phosphate <=> Glycerone phosphate. sn-Glycerol 3-phosphate + NADP+ <=> Glycerone phosphate + NADPH + H+ (R00844, EC 1.1.1.94). Catalysed by glycerol-3-phosphate dehydrogenase (NAD(P)+): gpsA.
sn-Glycerol 3-phosphate <=> Glycerone phosphate. sn-Glycerol 3-phosphate + FAD <=> Glycerone phosphate + FADH2 (R00848, EC 1.1.5.3). Catalysed by glycerol-3-phosphate dehydrogenase subunit C: glpC (SAR11_0400).
sn-Glycerol 3-phosphate <=> 1-Acyl-sn-glycerol 3-phosphate. Acyl phosphate + sn-Glycerol 3-phosphate <=> 1-Acyl-sn-glycerol 3-phosphate + Orthophosphate (R12241, EC 2.3.1.275). Catalysed by acyl phosphate:glycerol-3-phosphate acyltransferase: ygiH (SAR11_1082).
Phosphatidylglycerophosphate <=> Phosphatidylglycerol. Phosphatidylglycerophosphate + H2O <=> Phosphatidylglycerol + Orthophosphate (R02029, EC 3.1.3.27). Catalysed by phosphatidylglycerophosphatase A: pgpA (SAR11_0944).
CDP-diacylglycerol + Phosphatidylglycerol <=> Cardiolipin. Phosphatidylglycerol + CDP-diacylglycerol <=> Cardiolipin + CMP (R02030, EC 2.7.8.41). Catalysed by cardiolipin synthase (CMP-forming): pgsA (SAR11_0085).
D-Glucose 6-phosphate <=> D-Fructose 6-phosphate (R00771, EC 5.3.1.9). Catalysed by glucose-6-phosphate isomerase: pgi.
D-Ornithine <=> D-Arginine. D-Arginine + H2O <=> D-Ornithine + Urea (R02458, EC 3.5.3.10). Catalysed by guanidinobutyrase / D-arginase: speB (SAR11_1329).
Cys-Gly <=> Glycine + L-Cysteine. Cys-Gly + H2O <=> L-Cysteine + Glycine (R00899, EC 3.4.11.1). Catalysed by leucyl aminopeptidase: pepA (SAR11_0716).
R-S-Cysteinylglycine <=> S-Substituted L-cysteine. R-S-Cysteinylglycine + H2O <=> S-Substituted L-cysteine + Glycine (R04951, EC 3.4.11.1). Catalysed by leucyl aminopeptidase: pepA.
Glutathione disulfide <=> Glutathione. Hydrogen peroxide + 2 Glutathione <=> Glutathione disulfide + 2 H2O (R00274, EC 1.11.1.9). Catalysed by glutathione peroxidase: bsaA (SAR11_1004).
Glutathione disulfide <=> Glutathione. 2 Glutathione + ROOH <=> Glutathione disulfide + H2O + ROH (R12578, EC 1.11.1.27). Catalysed by glutaredoxin/glutathione-dependent peroxiredoxin: pmpA (SAR11_0127).
(R)-2,3-Dihydroxypropane-1-sulfonate <=> (2R)-3-Sulfolactate. (R)-2,3-Dihydroxypropane-1-sulfonate + 2 NAD+ + H2O <=> (2R)-3-Sulfolactate + 2 NADH + 2 H+ (R09545, EC 1.1.1.308). Catalysed by sulfopropanediol 3-dehydrogenase: hisD2 (SAR11_0801).
ITP <=> IMP. ITP + H2O <=> IMP + Diphosphate (R00720, EC 3.6.1.66). Catalysed by XTP/dITP diphosphohydrolase: SAR11_0370.
ITP <=> IDP. ATP + IDP <=> ADP + ITP (R00722, EC 2.7.4.6). Catalysed by nucleoside-diphosphate kinase: ndk.
Ethanol <=> Acetaldehyde. Ethanol + NAD+ <=> Acetaldehyde + NADH + H+ (R00754, EC 1.1.1.1). Catalysed by S-(hydroxymethyl)glutathione dehydrogenase / alcohol dehydrogenase: SAR11_0529.
O-Acetyl-L-homoserine <=> L-Homocysteine. O-Acetyl-L-homoserine + Hydrogen sulfide <=> L-Homocysteine + Acetate (R01287, EC 2.5.1.49). Catalysed by O-acetylhomoserine (thiol)-lyase: metY.
Acyl-[acyl-carrier protein] <=> trans-2,3-Dehydroacyl-[acyl-carrier protein]. Acyl-[acyl-carrier protein] + NADP+ <=> trans-2,3-Dehydroacyl-[acyl-carrier protein] + NADPH + H+ (R01404, EC 1.3.1.10). Catalysed by enoyl-[acyl-carrier protein] reductase I: fabI.
Pyridoxal <=> Pyridoxamine. Pyridoxamine + H2O + Oxygen <=> Pyridoxal + Ammonia + Hydrogen peroxide (R01710, EC 1.4.3.5). Catalysed by pyridoxamine 5'-phosphate oxidase: pdxH, SAR11_1197.
Pyridoxal <=> Pyridoxine. Pyridoxine + Oxygen <=> Pyridoxal + Hydrogen peroxide (R01711, EC 1.4.3.5). Catalysed by pyridoxamine 5'-phosphate oxidase: pdxH, SAR11_1197.
(R)-S-Lactoylglutathione <=> (R)-Lactate. (R)-S-Lactoylglutathione + H2O <=> Glutathione + (R)-Lactate (R01736, EC 3.1.2.6). Catalysed by hydroxyacylglutathione hydrolase: gloB (SAR11_0219).
O-Acetyl-L-homoserine <=> L-Homoserine. Acetyl-CoA + L-Homoserine <=> CoA + O-Acetyl-L-homoserine (R01776, EC 2.3.1.31). Catalysed by homoserine O-acetyltransferase/O-succinyltransferase: metX.
O-Acetyl-L-homoserine <=> L-Homocysteine. O-Acetyl-L-homoserine + Thiosulfate + Thioredoxin + H+ <=> L-Homocysteine + Sulfite + Thioredoxin disulfide + Acetate (R02026). Catalysed by O-acetylhomoserine (thiol)-lyase: metY.
Imidazole-4-acetaldehyde <=> Imidazole-4-acetate. Imidazole-4-acetaldehyde + NAD+ + H2O <=> Imidazole-4-acetate + NADH + H+ (R04065, EC 1.2.1.3). Catalysed by aldehyde dehydrogenase (NAD+): SAR11_0862, SAR11_1328.
Nicotinamide D-ribonucleotide <=> NAD+. ATP + Nicotinamide D-ribonucleotide <=> Diphosphate + NAD+ (R00137, EC 2.7.7.18). Catalysed by nicotinate-nucleotide adenylyltransferase: ybeN.
Nicotinamide D-ribonucleotide <=> Nicotinate D-ribonucleotide. Nicotinamide D-ribonucleotide + H2O <=> Nicotinate D-ribonucleotide + Ammonia (R02322, EC 3.5.1.42). Catalysed by nicotinamide-nucleotide amidase: cinA (SAR11_0943).
2-Dehydro-3-deoxy-L-rhamnonate <=> 2,4-Diketo-3-deoxy-L-fuconate. 2-Dehydro-3-deoxy-L-rhamnonate + NAD+ <=> 2,4-Diketo-3-deoxy-L-fuconate + NADH + H+ (R11339, EC 1.1.1.401). Catalysed by 2-dehydro-3-deoxy-L-rhamnonate dehydrogenase (NAD+): SAR11_0767, SAR11_0846, SAR11_0869.
2,4-Diketo-3-deoxy-L-fuconate <=> (S)-Lactate. 2,4-Diketo-3-deoxy-L-fuconate + H2O <=> (S)-Lactate + Pyruvate (R10691, EC 3.7.1.26). Catalysed by 2,4-didehydro-3-deoxy-L-rhamnonate hydrolase: hpaG (SAR11_0779).
(R)-S-Lactoylglutathione <=> Methylglyoxal. (R)-S-Lactoylglutathione <=> Glutathione + Methylglyoxal (R02530, EC 4.4.1.5). Catalysed by lactoylglutathione lyase: gloA (SAR11_0652).
beta-D-Fructose 6-phosphate <=> alpha-D-Glucose 6-phosphate. alpha-D-Glucose 6-phosphate <=> beta-D-Fructose 6-phosphate (R02740, EC 5.3.1.9). Catalysed by glucose-6-phosphate isomerase: pgi.
3-Oxoacyl-[acyl-carrier protein] <=> (3R)-3-Hydroxyacyl-[acyl-carrier protein]. (3R)-3-Hydroxyacyl-[acyl-carrier protein] + NADP+ <=> 3-Oxoacyl-[acyl-carrier protein] + NADPH + H+ (R02767, EC 1.1.1.100). Catalysed by 3-oxoacyl-[acyl-carrier protein] reductase: SAR11_0531, fabG.
(3R)-3-Hydroxyacyl-[acyl-carrier protein] <=> trans-2,3-Dehydroacyl-[acyl-carrier protein]. (3R)-3-Hydroxyacyl-[acyl-carrier protein] <=> trans-2,3-Dehydroacyl-[acyl-carrier protein] + H2O (R10208, EC 4.2.1.59). Catalysed by 3-hydroxyacyl-[acyl-carrier protein] dehydratase / trans-2-decenoyl-[acyl-carrier protein] isomerase: fabA; 3-hydroxyacyl-[acyl-carrier-protein] dehydratase: fabZ.
UDP-N-acetylmuramoyl-L-alanine <=> UDP-N-acetylmuramoyl-L-alanyl-D-glutamate. ATP + UDP-N-acetylmuramoyl-L-alanine + D-Glutamate <=> ADP + Orthophosphate + UDP-N-acetylmuramoyl-L-alanyl-D-glutamate (R02783, EC 6.3.2.9). Catalysed by UDP-N-acetylmuramoylalanine--D-glutamate ligase: murD (SAR11_0026).
UDPMurNAc(oyl-L-Ala-D-gamma-Glu-L-Lys-D-Ala-D-Ala) <=> MurAc(oyl-L-Ala-D-gamma-Glu-L-Lys-D-Ala-D-Ala)-diphospho-undecaprenol. UDPMurNAc(oyl-L-Ala-D-gamma-Glu-L-Lys-D-Ala-D-Ala) + di-trans,poly-cis-Undecaprenyl phosphate <=> UMP + MurAc(oyl-L-Ala-D-gamma-Glu-L-Lys-D-Ala-D-Ala)-diphospho-undecaprenol (R05629, EC 2.7.8.13). Catalysed by phospho-N-acetylmuramoyl-pentapeptide-transferase: mraY.
MurAc(oyl-L-Ala-D-gamma-Glu-L-Lys-D-Ala-D-Ala)-diphospho-undecaprenol <=> Undecaprenyl-diphospho-N-acetylmuramoyl-(N-acetylglucosamine)-L-alanyl-gamma-D-glutamyl-L-lysyl-D-alanyl-D-alanine. MurAc(oyl-L-Ala-D-gamma-Glu-L-Lys-D-Ala-D-Ala)-diphospho-undecaprenol + UDP-N-acetyl-alpha-D-glucosamine <=> Undecaprenyl-diphospho-N-acetylmuramoyl-(N-acetylglucosamine)-L-alanyl-gamma-D-glutamyl-L-lysyl-D-alanyl-D-alanine + UDP (R05662, EC 2.4.1.227). Catalysed by UDP-N-acetylglucosamine--N-acetylmuramyl-(pentapeptide) pyrophosphoryl-undecaprenol N-acetylglucosamine transferase: murG.
XTP <=> Xanthosine 5'-phosphate. XTP + H2O <=> Xanthosine 5'-phosphate + Diphosphate (R02720, EC 3.6.1.66). Catalysed by XTP/dITP diphosphohydrolase: SAR11_0370.
Pantetheine <=> Pantetheine 4'-phosphate. ATP + Pantetheine <=> ADP + Pantetheine 4'-phosphate (R02971, EC 2.7.1.33). Catalysed by type III pantothenate kinase: yacB.
UDP-N-acetylmuramoyl-L-alanine <=> UDP-N-acetylmuramate. ATP + UDP-N-acetylmuramate + L-Alanine <=> ADP + Orthophosphate + UDP-N-acetylmuramoyl-L-alanine (R03193, EC 6.3.2.8). Catalysed by UDP-N-acetylmuramate--alanine ligase: murC (SAR11_0023).
4-Trimethylammoniobutanal <=> 4-Trimethylammoniobutanoate. 4-Trimethylammoniobutanal + NAD+ + H2O <=> 4-Trimethylammoniobutanoate + NADH + H+ (R03283, EC 1.2.1.3). Catalysed by aldehyde dehydrogenase (NAD+): SAR11_0862, SAR11_1328.
2',3'-Cyclic AMP <=> 3'-AMP. 2',3'-Cyclic AMP + H2O <=> 3'-AMP (R03537, EC 3.1.4.16). Catalysed by 2',3'-cyclic-nucleotide 2'-phosphodiesterase: SAR11_0591.
2',3'-Cyclic UMP <=> 3'-UMP. 2',3'-Cyclic UMP + H2O <=> 3'-UMP (R03538, EC 3.1.4.16). Catalysed by 2',3'-cyclic-nucleotide 2'-phosphodiesterase: SAR11_0591.
Carbamate <=> Carbamoyl phosphate. ATP + Carbamate <=> ADP + Carbamoyl phosphate (R01395, EC 6.3.5.5). Catalysed by carbamoyl-phosphate synthase large subunit: carB; carbamoyl-phosphate synthase small subunit: carA.
D-Allose 6-phosphate <=> D-Allulose 6-phosphate (R09030, EC 5.3.1.6). Catalysed by ribose 5-phosphate isomerase B: rpiB.
L-Selenocysteine <=> L-Alanine + Hydrogen selenide. L-Selenocysteine + Reduced acceptor <=> Hydrogen selenide + L-Alanine + Acceptor (R03599, EC 4.4.1.16). Catalysed by cysteine desulfurase / selenocysteine lyase: csdB (SAR11_0742).
Phylloquinone <=> Phylloquinol. Phylloquinone + NADH + H+ <=> Phylloquinol + NAD+ (R03816, EC 1.6.5.2). Catalysed by NAD(P)H dehydrogenase (quinone): SAR11_1255.
Glutaminyl-tRNA <=> L-Glutamyl-tRNA(Gln). Glutaminyl-tRNA + L-Glutamate + Orthophosphate + ADP <=> L-Glutamyl-tRNA(Gln) + L-Glutamine + ATP + H2O (R03905, EC 6.3.5.7). Catalysed by aspartyl-tRNA(Asn)/glutamyl-tRNA(Gln) amidotransferase subunit A: gatA (SAR11_1077); aspartyl-tRNA(Asn)/glutamyl-tRNA(Gln) amidotransferase subunit B: gatB (SAR11_1076); aspartyl-tRNA(Asn)/glutamyl-tRNA(Gln) amidotransferase subunit C: gatC (SAR11_1078).
2',3'-Cyclic CMP <=> 3'-CMP. 2',3'-Cyclic CMP + H2O <=> 3'-CMP (R03929, EC 3.1.4.16). Catalysed by 2',3'-cyclic-nucleotide 2'-phosphodiesterase: SAR11_0591.
5-Hydroxyindoleacetaldehyde <=> 5-Hydroxyindoleacetate. 5-Hydroxyindoleacetaldehyde + NAD+ + H2O <=> 5-Hydroxyindoleacetate + H+ + NADH (R04903, EC 1.2.1.3). Catalysed by aldehyde dehydrogenase (NAD+): SAR11_0862, SAR11_1328.
L-Selenocystathionine <=> Selenohomocysteine. L-Selenocystathionine + H2O <=> Selenohomocysteine + Ammonia + Pyruvate (R04941, EC 4.4.1.13). Catalysed by cysteine-S-conjugate beta-lyase: metC.
L-Selenomethionine <=> Selenomethionyl-tRNA(Met). ATP + L-Selenomethionine + tRNA(Met) <=> AMP + Diphosphate + Selenomethionyl-tRNA(Met) (R04773, EC 6.1.1.10). Catalysed by methionyl-tRNA synthetase: metS (SAR11_1001).
2',3'-Cyclic GMP <=> Guanosine 3'-phosphate. 2',3'-Cyclic GMP + H2O <=> Guanosine 3'-phosphate (R05135, EC 3.1.4.16). Catalysed by 2',3'-cyclic-nucleotide 2'-phosphodiesterase: SAR11_0591.
trans-3-Chloroacrylic acid <=> trans-3-Chloroallyl aldehyde. trans-3-Chloroallyl aldehyde + H2O <=> trans-3-Chloroacrylic acid + 2 H+ (R05237, EC 1.2.1.3). Catalysed by aldehyde dehydrogenase (NAD+): SAR11_0862, SAR11_1328.
trans-3-Chloroallyl aldehyde <=> trans-3-Chloro-2-propene-1-ol. trans-3-Chloro-2-propene-1-ol + NAD+ <=> trans-3-Chloroallyl aldehyde + NADH + H+ (R05233, EC 1.1.1.1). Catalysed by S-(hydroxymethyl)glutathione dehydrogenase / alcohol dehydrogenase: SAR11_0529.
cis-3-Chloroacrylic acid <=> cis-3-Chloroallyl aldehyde. cis-3-Chloroallyl aldehyde + H2O <=> cis-3-Chloroacrylic acid + 2 H+ (R05238, EC 1.2.1.3). Catalysed by aldehyde dehydrogenase (NAD+): SAR11_0862, SAR11_1328.
cis-3-Chloroallyl aldehyde <=> cis-3-Chloro-2-propene-1-ol. cis-3-Chloro-2-propene-1-ol + NAD+ <=> cis-3-Chloroallyl aldehyde + NADH + H+ (R05234, EC 1.1.1.1). Catalysed by S-(hydroxymethyl)glutathione dehydrogenase / alcohol dehydrogenase: SAR11_0529.
Chloroacetic acid <=> Chloroacetaldehyde. Chloroacetaldehyde + NAD+ + H2O <=> Chloroacetic acid + NADH + H+ (R05286, EC 1.2.1.3). Catalysed by aldehyde dehydrogenase (NAD+): SAR11_0862, SAR11_1328.
Chloroacetic acid <=> Glycolate. Chloroacetic acid + H2O <=> Glycolate + Hydrochloric acid (R05287, EC 3.8.1.2). Catalysed by 2-haloacid dehalogenase: dhlB (SAR11_0137).
L-Allothreonine <=> Glycine. L-Allothreonine <=> Glycine + Acetaldehyde (R06171, EC 4.1.2.48). Catalysed by threonine aldolase: SAR11_0689.
Propan-2-ol <=> Acetone. Propan-2-ol + NAD+ <=> Acetone + NADH + H+ (R10703, EC 1.1.1.-). Catalysed by NAD+-dependent secondary alcohol dehydrogenase Adh1: adhP (SAR11_0272).
(S)-2-Aminobutanoate <=> 2-Oxobutanoate. (S)-2-Aminobutanoate + 2-Oxoglutarate <=> 2-Oxobutanoate + L-Glutamate (R10991, EC 2.6.1.42). Catalysed by branched-chain amino acid aminotransferase: ilvE.
(S)-2-Aminobutanoate <=> gamma-L-Glutamyl-L-2-aminobutyrate. ATP + L-Glutamate + (S)-2-Aminobutanoate <=> ADP + Orthophosphate + gamma-L-Glutamyl-L-2-aminobutyrate (R10993, EC 6.3.2.2). Catalysed by glutamate---cysteine ligase: gsh1.
gamma-L-Glutamyl-L-2-aminobutyrate <=> Ophthalmate. ATP + gamma-L-Glutamyl-L-2-aminobutyrate + Glycine <=> ADP + Orthophosphate + Ophthalmate (R10994, EC 6.3.2.3). Catalysed by glutathione synthase: gshB.
H. pylori KDO2-lipid IVA <=> Stearoyl-KDO2-lipid IVA. Octadecanoyl-[acyl-carrier protein] + H. pylori KDO2-lipid IVA <=> Stearoyl-KDO2-lipid IVA + Acyl-carrier protein (R12193, EC 2.3.1.-). Catalysed by Kdo2-lipid IVA lauroyltransferase/acyltransferase: htrB.
Acyl-[acyl-carrier protein] <=> Acyl phosphate. Acyl-[acyl-carrier protein] + Orthophosphate <=> Acyl phosphate + Acyl-carrier protein (R12240, EC 2.3.1.274). Catalysed by phosphate acyltransferase: plsX (SAR11_1036).
Acyl-[acyl-carrier protein] + Malonyl-[acyl-carrier protein] <=> 3-Oxoacyl-[acyl-carrier protein] + CO2 + Acyl-carrier protein (R02768, EC 2.3.1.41). Catalysed by 3-oxoacyl-[acyl-carrier-protein] synthase I: fabB.

Other genes on the map:
petA (SAR11_0100): cytochrome b6-f complex iron-sulfur subunit [K00411; EC 7.1.1.8]
petB (SAR11_0099): ubiquinol-cytochrome-c reductase [K00412]
fbcH (SAR11_0098): ubiquinol-cytochrome-c reductase [K00413]
atpB (SAR11_0116): F-type H+-transporting ATPase subunit a [K02108]
SAR11_0118: H+-transporting two-sector ATPase (subunit b') [K02109]
atpF (SAR11_0119): H+-transporting two-sector ATPase (subunit b) [K02109]
atpE (SAR11_0117): F-type H+-transporting ATPase subunit c [K02110]
atpA (SAR11_0232): H+-transporting two-sector ATPase (F0F1-type ATP synthase) alpha chain [K02111; EC 7.1.2.2, 7.2.2.1]
atpD (SAR11_0230): F1-ATP Synthase Beta Chain [K02112; EC 7.1.2.2, 7.2.2.1]
atpH (SAR11_0233): F-type H+-transporting ATPase subunit delta [K02113]
atpC (SAR11_0229): F-type H+-transporting ATPase subunit epsilon [K02114]
atpG (SAR11_0231): F-type H+-transporting ATPase subunit gamma [K02115]
ctaG (SAR11_0131): cytochrome c oxidase assembly protein subunit 11 [K02258]
cox1 (SAR11_0134): cytochrome-c oxidase [K02274; EC 7.1.1.9]
coxB (SAR11_0135): cytochrome c oxidase polypeptide II (cytochrome aa3 subunit 2) [K02275; EC 7.1.1.9]
coxC (SAR11_0130): cytochrome-c oxidase [K02276; EC 7.1.1.9]
ftsI (SAR11_0029): cell division protein FtsI [K03587; EC 3.4.16.4]
mrcA (SAR11_0732): penicillin-binding protein 1A [K05366; EC 2.4.99.28, 3.4.16.4]
pbpA (SAR11_1370): Penicillin binding protein transpeptide [K05515; EC 3.4.16.4]
dacC (SAR11_0998): serine-type D-Ala-D-Ala carboxypeptidase [K07258; EC 3.4.16.4]
cycM (SAR11_0504): cytochrome c [K08738]

Modules complete in this genome:
Valine/isoleucine biosynthesis, pyruvate => valine / 2-oxobutanoate => isoleucine (M00019)
Cysteine biosynthesis, serine => cysteine (M00021)
Tryptophan biosynthesis, chorismate => tryptophan (M00023)
Ornithine biosynthesis, glutamate => ornithine (M00028)
De novo purine biosynthesis, PRPP + glutamine => IMP (M00048)
Adenine ribonucleotide biosynthesis, IMP => ADP,ATP (M00049)
Guanine ribonucleotide biosynthesis, IMP => GDP,GTP (M00050)
Deoxyribonucleotide biosynthesis, ADP/GDP/CDP/UDP => dATP/dGTP/dCTP/dUTP (M00053)
beta-Oxidation, acyl-CoA synthesis (M00086)
C1-unit interconversion, prokaryotes (M00140)
NADH:quinone oxidoreductase, prokaryotes (M00144)
Succinate dehydrogenase, prokaryotes (M00149)
Citrate cycle, first carbon oxidation, oxaloacetate => 2-oxoglutarate (M00010)
Citrate cycle, second carbon oxidation, 2-oxoglutarate => oxaloacetate (M00011)
Glyoxylate cycle (M00012)
PRPP biosynthesis, ribose-5P => PRPP (M00005)
Glutathione biosynthesis, glutamate => glutathione (M00118)
Pentose phosphate pathway, non-oxidative phase, fructose-6P => ribose-5P (M00007)
Citrate cycle (TCA cycle, Krebs cycle) (M00009)
Proline biosynthesis, glutamate => proline (M00015)
Lysine biosynthesis, succinyl-DAP pathway, aspartate => lysine (M00016)
Threonine biosynthesis, aspartate => homoserine => threonine (M00018)
Coenzyme A biosynthesis, pantothenate => CoA (M00120)
Lycopene biosynthesis, geranylgeranyl-PP => lycopene (M00097)
Cytochrome bc1 complex respiratory unit (M00151)
Cytochrome c oxidase, prokaryotes (M00155)
Glycine cleavage system (M00621)
F-type ATPase, prokaryotes and chloroplasts (M00157)
Leucine biosynthesis, 2-oxoisovalerate => 2-oxoisocaproate (M00432)
Fatty acid biosynthesis, elongation (M00083)
CAM (Crassulacean acid metabolism), dark (M00168)
Pyruvate oxidation, pyruvate => acetyl-CoA (M00307)
Phosphatidylethanolamine (PE) biosynthesis, PA => PS => PE (M00093)
CAM (Crassulacean acid metabolism), light (M00169)
Arginine biosynthesis, ornithine => arginine (M00844)
Lipoic acid biosynthesis, plants and bacteria, octanoyl-ACP => dihydrolipoyl-E2/H (M00881)
Molybdenum cofactor biosynthesis, GTP => molybdenum cofactor (M00880)
Pyrimidine deoxyribonucleotide biosynthesis, UDP => dTTP (M00938)
UDP-GlcNAc biosynthesis, prokaryotes, Fru-6P => UDP-GlcNAc (M00909)
UDP-MurNAc biosynthesis, Fru-6P => UDP-MurNAc (M00995)
GDP-L-Fuc biosynthesis, GDP-Man => GDP-L-Fuc (M01016)
Methylcitrate cycle (M00982)

Related pathways:
Glycolysis / Gluconeogenesis; Citrate cycle (TCA cycle); Pentose phosphate pathway; Pentose and glucuronate interconversions; Fructose and mannose metabolism; Galactose metabolism; Ascorbate and aldarate metabolism; Fatty acid biosynthesis; Fatty acid degradation; Ubiquinone and other terpenoid-quinone biosynthesis; Oxidative phosphorylation; Arginine biosynthesis; Purine metabolism; Pyrimidine metabolism; Alanine, aspartate and glutamate metabolism; Glycine, serine and threonine metabolism; Monobactam biosynthesis; Cysteine and methionine metabolism; Valine, leucine and isoleucine degradation; Valine, leucine and isoleucine biosynthesis; Lysine biosynthesis; Lysine degradation; Arginine and proline metabolism; Carbapenem biosynthesis; Histidine metabolism; Tyrosine metabolism; Phenylalanine metabolism; Benzoate degradation; Tryptophan metabolism; Phenylalanine, tyrosine and tryptophan biosynthesis; Novobiocin biosynthesis; beta-Alanine metabolism; Taurine and hypotaurine metabolism; Selenocompound metabolism; D-Amino acid metabolism; Glutathione metabolism; Starch and sucrose metabolism; Amino sugar and nucleotide sugar metabolism; Streptomycin biosynthesis; Polyketide sugar unit biosynthesis; Lipopolysaccharide biosynthesis; O-Antigen nucleotide sugar biosynthesis; Exopolysaccharide biosynthesis; Peptidoglycan biosynthesis; Teichoic acid biosynthesis; Glycerolipid metabolism; Inositol phosphate metabolism; Glycerophospholipid metabolism; Pyruvate metabolism; Chloroalkane and chloroalkene degradation; Naphthalene degradation; Glyoxylate and dicarboxylate metabolism; Propanoate metabolism; Butanoate metabolism; C5-Branched dibasic acid metabolism; One carbon pool by folate; Methane metabolism; Carbon fixation by Calvin cycle; Other carbon fixation pathways; Thiamine metabolism; Riboflavin metabolism; Vitamin B6 metabolism; Nicotinate and nicotinamide metabolism; Pantothenate and CoA biosynthesis; Biotin metabolism; Lipoic acid metabolism; Folate biosynthesis; Porphyrin metabolism; Terpenoid backbone biosynthesis; Carotenoid biosynthesis; Nitrogen metabolism; Sulfur metabolism
